One subsystem of Path2Models BMID000000141568, a genome-scale metabolic model of Gluconacetobacter diazotrophicus (strain ATCC 49037 / DSM 5601 / PAl5): 2 reactions and 2 genes.
The model assigns no subsystems; reactions are grouped by the KEGG pathway of their KEGG reaction, so a group may be only a fragment of its pathway. Arrows are two-way because the pipeline did not curate directions.

reaction | equation | compartment | EC | gene rule | PMID
4-fluoromuconolactone lactonohydrolase | H2O + 4-Fluoromuconolactone <-> 2 H(+) + maleylacetate + fluoride | intracellular | 3.1.1.45 | GDI_2054 or GDI_3255 | -
5-fluoromuconolactone lactonohydrolase | H2O + 5-Fluoromuconolactone <-> 2 H(+) + maleylacetate + fluoride | intracellular | 3.1.1.45 | GDI_2054 or GDI_3255 | -

Genes: GDI_2054, GDI_3255

Subsystem: Fluorobenzoate degradation